Athaliana_plastid_Thylakoid_Reconstruction_ComplexFix_070224 (samseaver/RNASeq_Enzyme_Abundance): Glyoxylate and dicarboxylate metabolism
Organism: Arabidopsis thaliana
3 reactions and 9 genes.
The model file names no subsystems; reactions are grouped by the subsystem or pathway that their identifiers have in BiGG, VMH, KEGG or MetaCyc, so a group may be only a fragment of its pathway.

reaction | equation | compartment | EC | gene rule | PMID
rxn02251_d0: D-Ribulose 1,5-bisphosphate carboxy-lyase (dimerizing) | O2 + D-Ribulose 1,5-bisphosphate -> 2 H+ + 3-Phosphoglycerate + 2-Phosphoglycolate | d0 | 4.1.1.-, 4.1.1.39 | rbcL [ATCG00490] and (RBCS1A [AT1G67090] or RBCS3B [AT5G38410] or RBCS2B [AT5G38420] or RBCS1B [AT5G38430]) | -
rxn00980_d0: 2-Phosphoglycolate phosphohydrolase | 2-Phosphoglycolate + H2O -> Phosphate + Glycolate | d0 | 3.1.3.18 | PGLP1 [AT5G36700] or AT5G36790 or PGLP2 [AT5G47760] | -
rxn00333_d0: (S)-2-Hydroxy-acid:oxygen 2-oxidoreductase | Glycolate + O2 -> H2O2 + Glyoxalate | d0 | 1.1.3.15 | GOX1 [AT3G14420] | -

Genes: GOX1, PGLP1, AT5G36790, PGLP2, rbcL, RBCS1A, RBCS3B, RBCS2B, RBCS1B